EMBL GEMs Loktanella vestfoldensis SMR4r, a genome-scale metabolic model of Loktanella vestfoldensis SMR4r: subsystems with one or two reactions
The model file names no subsystems; reactions are grouped by the subsystem or pathway that their identifiers have in BiGG, VMH, KEGG or MetaCyc, so a group may be only a fragment of its pathway.

- CoA + 3-Oxoadipyl-CoA -> Acetyl-CoA + Succinyl-CoA in the cytosol. 3-oxoadipyl-CoA thiolase (EC 2.3.1.174), encoded by WP_087209926.1 or WP_087213671.1.
Subsystem: Benzoate degradation

- 4-Aminobutanal + H2O + NADP+ -> 4-Aminobutanoate + 2 H+ + NADPH in the cytosol. 4-Aminobutyraldehyde:NAD+ oxidoreductase (EC 1.2.1.3), encoded by WP_087206029.1.
Subsystem: Urea cycle and metabolism of amino groups

- Acyl carrier protein + H2O -> Apoprotein + H+ + Pantetheine 4'-phosphate in the cytosol. [acyl-carrier-protein] phosphodiesterase (EC 3.1.4.14), encoded by WP_087209668.1.
Subsystem: Vitamins & Cofactor Biosynthesis

- CoA + H2O -> 2 H+ + Pantetheine 4'-phosphate + Adenosine 3',5'-bisphosphate in the cytosol. Acyl Carrier Protein Synthase (EC 3.6.1.-), encoded by WP_087213527.1.
- D-4'-Phosphopantothenate + CTP + L-Cysteine -> N-((R)-4-Phosphopantothenoyl)-L-cysteine + CDP + H+ + Phosphate in the cytosol. Phosphopantothenate-cysteine ligase (EC 6.3.2.5), encoded by WP_087209406.1.
Subsystem: Vitamins and Cofactor Biosynthesis

- ATP + CoA + Propionate (n-C3:0) -> AMP + Propanoyl-CoA + Diphosphate in the cytosol. Acetyl-CoA synthase (propionate) (EC 6.2.1.17), encoded by WP_087212444.1.
Subsystem: Propanoate metabolism

- 5-amino-1-(5-phospho-D-ribosyl)imidazole + H2O -> 4-Amino-5-hydroxymethyl-2-methylpyrimidine + Glycolaldehyde + 0.5 O2 + Phosphate in the cytosol. 4 amino 5 hydroxymethyl 2 methylpyrimidine synthetase, encoded by WP_087205687.1.
Subsystem: Coenzymes and prosthetic groups

- 5-amino-1-(5-phospho-D-ribosyl)imidazole + ATP + CO2 + H2O -> 5-amino-1-(5-phospho-D-ribosyl)imidazole-4-carboxylate + ADP + 2 H+ + Phosphate in the cytosol. Phosphoribosylaminoimidazole carboxylase  ATP dependent, encoded by WP_087206265.1 and WP_087206266.1.
Subsystem: Purine metabolism (De novo)

- 5-amino-1-(5-phospho-D-ribosyl)imidazole + CO2 <-> 5-amino-1-(5-phospho-D-ribosyl)imidazole-4-carboxylate + H+ in the cytosol. Phosphoribosylaminoimidazole carboxylase (EC 4.1.1.21), encoded by WP_087206265.1 and WP_087206266.1.
Subsystem: IMP Biosynthesis

- 2-Oxoglutarate + D-Alanine <-> D-Glutamate + Pyruvate in the cytosol. D-alanine transaminase (EC 2.6.1.21), encoded by WP_087209814.1.
Subsystem: Stickland Reaction

- D-Glyceraldehyde + H+ + NADPH -> Glycerol + NADP+ in the cytosol. Alcohol dehydrogenase  glycerol  NADP (EC 1.1.1.72), encoded by WP_087207986.1 or WP_087208324.1.
- D-Glyceraldehyde + H2O + NAD+ -> (R)-Glycerate + 2 H+ + NADH in the cytosol. D-Glyceraldehyde dehydrogenase (EC 1.2.1.3), encoded by WP_087206029.1.
Subsystem: Glycerolipid metabolism

- H+ + NADH + Propanal <-> NAD+ + 1-Propanol in the cytosol. Alcohol dehydrogenase Propanal (EC 1.1.1.202), encoded by WP_087206368.1.
- CoA + NAD+ + Propanal <-> H+ + NADH + Propanoyl-CoA in the cytosol. Methylmalonate-semialdehyde dehydrogenase (propanol) (EC 1.2.1.87), encoded by WP_087212705.1.
Subsystem: 1 2 Propanediol Catabolism

- Hydrogen peroxide + Methanol -> Formaldehyde + 2 H2O in the cytosol. Peroxidase (multiple substrates) (EC 1.11.1.7), encoded by WP_087209562.1.
- Formaldehyde + H2O + NAD+ -> Formate + 2 H+ + NADH in the cytosol. Aldehyde dehydrogenase  formaldehyde  NAD (EC 1.2.1.46), encoded by WP_087206029.1 or WP_087208409.1.
Subsystem: Redox Metabolism

- Betaine aldehyde + H2O + NADP+ -> Glycine betaine + 2 H+ + NADPH in the cytosol. Betaine-aldehyde dehydrogenase (EC 1.2.1.8), encoded by WP_087208229.1.
- H2O + Choline sulfate -> Choline + H+ + Sulfate in the cytosol. CHOLINE-SULFATASE-RXN (EC 3.1.6.6), encoded by WP_087208231.1.
Subsystem: Alternate Carbon and Nitrogen source, Amines and Polyamines Metabolism

- CoA + 4 H+ + O-Succinylbenzoyl-CoA <-> Succinyl-CoA + Benzoyl-CoA in the cytosol. Benzoylsuccinyl-CoA thiolase, no gene assigned.
- 4 H+ + Succinyl-CoA + Benzoate <-> Succinate + Benzoyl-CoA in the cytosol. Succinyl:benzoate CoA transferase, no gene assigned.
Subsystem: Aromatic Compound degradation

- Choline + NAD+ -> Betaine aldehyde + H+ + NADH in the cytosol. Choline dehydrogenase (EC 1.1.1.1), encoded by WP_007120592.1 or WP_087208227.1.
- D-Alanine + H2O + O2 -> Hydrogen peroxide + Ammonium + Pyruvate in the cytosol. D amino acid oxidase (EC 1.4.3.3), encoded by WP_087208839.1.
Subsystem: Other Amino Acid Metabolism

- Choline + FAD -> Betaine aldehyde + FADH2 in the cytosol. Choline dehydrogenase  FAD dependent (EC 1.1.99.1), encoded by WP_007120592.1.
Subsystem: Other function

- Cyanate [extracellular space] + H+ [extracellular space] -> Cyanate [cytosol] + H+ [cytosol]. Cyanate transport via proton symport, no gene assigned.
- D-Galactarate [extracellular space] + H+ [extracellular space] <-> D-Galactarate [cytosol] + H+ [cytosol]. D-galactarte transport via proton symport, reversible, no gene assigned.
Subsystem: Putative Transporters

- Dihydroneopterin -> Glycolaldehyde + 2 Amino 4 hydroxy 6 hydroxymethyl 7 8 dihydropteridine in the cytosol. Dihydroneopterin aldolase, no gene assigned.
- 4-Aminobenzoate + 2 Amino 4 hydroxy 6 hydroxymethyl 7 8 dihydropteridine -> Dihydropteroate + H2O in the cytosol. Dihydropteroate synthase, encoded by WP_087206595.1.
Subsystem: Folate biosynthesis

- GTP + 3 H2O -> Formate + 2 H+ + Diphosphate + 2 5 Diamino 6 hydroxy 4 5 phosphoribosylamino pyrimidine in the cytosol. GTP cyclohydrolase II, encoded by WP_087208106.1 or WP_087212338.1.
- H+ + H2O + 2 5 Diamino 6 hydroxy 4 5 phosphoribosylamino pyrimidine -> 5-Amino-6-(5'-phosphoribosylamino)uracil + Ammonium in the cytosol. Diaminohydroxyphosphoribosylaminopyrimidine deaminase, encoded by WP_087208115.1.
Subsystem: Riboflavin metabolism

- 3 H+ + Malonyl-CoA + 2 NADPH + Octadecanoate (n-C18:0) -> CO2 + CoA + H2O + 2 NADP+ + Arachidic acid in the cytosol. FAS200, no gene assigned.
Subsystem: Fatty Acid Metabolism

- Formate + NAD+ -> CO2 + NADH in the cytosol. Formate dehydrogenase (EC 1.2.1.2), encoded by (WP_087208534.1 and WP_087209701.1) or (WP_087209701.1 and WP_087210745.1).
Subsystem: Methane metabolism

- FMN + H+ + NADPH -> NADP+ + Flavin mononucleotide reduced in the cytosol. FMN reductase  NADPH dependent, no gene assigned.
Subsystem: Membrane bioenergetics

- 5,6,7,8-Tetrahydrofolate + S Aminomethyldihydrolipoylprotein -> 5,10-Methylenetetrahydrofolate + Ammonium + Dihydrolipolprotein in the cytosol. Glycine cleavage complex (EC 2.1.2.10), encoded by WP_087206409.1 or WP_087213257.1.
Subsystem: One carbon pool by folate

- Glyoxylate + H+ + NADH -> Glycolate + NAD+ in the cytosol. Glycolate dehydrogenase (NAD) (EC 1.1.1.79), encoded by WP_087206208.1 or WP_087208151.1.
- Glyoxylate + H+ + NADPH -> Glycolate + NADP+ in the cytosol. Glycolate dehydrogenase (NADP) (EC 1.1.1.79), encoded by WP_087206208.1 or WP_087208151.1.
Subsystem: Glyoxylate Metabolism

- (R)-S-Lactoylglutathione <-> Reduced glutathione + Methylglyoxal in the cytosol. Glyoxalase I; Ni-dependent (EC 4.4.1.5), no gene assigned.
Subsystem: Calvin cycle/Pentose phosphate pathway

- Guanosine + H2O -> Guanine + D-Ribose in the cytosol. Gnnuc (EC 3.2.2.8), encoded by WP_087207436.1.
Subsystem: Purine metabolism

- Hydroxymethylglutaryl CoA -> Acetoacetate + Acetyl-CoA in the cytosol. Hydroxymethylglutaryl-CoA lyase (EC 4.1.3.4), encoded by WP_087212912.1.
Subsystem: Terpenoid backbone biosynthesis

- Acetyl-CoA + 20 H+ + 7 Malonyl-CoA + 14 NADPH -> 7 CO2 + 8 CoA + 6 H2O + Hexadecanoate (n-C16:0) + 14 NADP+ in the cytosol. B-ketoacyl synthetase (palmitate, n-C16:0) (EC 2.3.1.85), encoded by WP_087206931.1 and WP_087207356.1.
Subsystem: Fatty acid elongation

- Potassium [cytosol] + H+ [extracellular space] -> H+ [cytosol] + Potassium [extracellular space]. Potassium transport out via proton antiport, encoded by WP_087206917.1 or WP_087206921.1 or WP_087206923.1 or WP_087206925.1 or WP_087206927.1.
Subsystem: Channel-type facilitator

- H2O + Maltose -> 2 D-Glucose in the cytosol. Alpha glucosidase (EC 3.2.1.20), encoded by WP_087206817.1.
Subsystem: Starch and sucrose metabolism

- H+ + NADPH + 0.5 O2 -> H2O + NADP+ in the cytosol. Mehler reaction (EC 1.6.3.2), encoded by WP_087207988.1.
Subsystem: Photosynthesis

- D-Glucose 6-phosphate -> 1D-myo-Inositol 1-phosphate in the cytosol. Myo Inositol 1 phosphate synthase (EC 5.5.1.4), encoded by WP_087208481.1.
Subsystem: Inositol phosphate metabolism

- CoA + Malonate semialdehyde + NAD+ -> Acetyl-CoA + CO2 + NADH in the cytosol. Methylmalonate-semialdehyde dehydrogenase (malonic semialdehyde) (EC 1.2.1.27), encoded by WP_087212705.1.
Subsystem: Inositol Metabolism

- Maltoheptaose -> Maltooligosyltrehalose in the cytosol. MOTS, encoded by WP_087211711.1.
- H2O + Maltooligosyltrehalose -> Maltopentaose + Trehalose in the cytosol. MOTH, encoded by WP_087211706.1.
Subsystem: Sugar Metabolism

- ATP + Deamino-NAD+ + L-Glutamine + H2O -> AMP + L-Glutamate + H+ + NAD+ + Diphosphate in the cytosol. Nicotinate-mononucleotide adenylyltransferase (EC 6.3.5.1), encoded by WP_087206218.1.
- Phosphate + N Ribosylnicotinamide C11H15N2O5 <-> H+ + Nicotinamide + Alpha-D-Ribose 1-phosphate in the cytosol. Purine nucleoside phosphorylase (EC 2.4.2.1), encoded by WP_087209468.1 or WP_087209486.1.
Subsystem: NAD Metabolism

- H+ + Ammonia <-> Ammonium in the cytosol. Ammomnium proton dissociation, spontaneous (no gene).
Subsystem: Other

- ATP + H2O -> ADP + H+ + Phosphate in the cytosol. Nucleoside-triphosphatase (ATP) (EC 3.6.4.9), encoded by WP_087205777.1 or WP_087206289.1 or WP_087209192.1 or WP_087211350.1.
- ATP + H2O -> ADP + H+ + Phosphate in the cytosol. ATP maintenance requirement (EC 3.6.1.15, 3.6.1.3, 3.6.1.5), spontaneous (no gene).
Subsystem: Biomass and maintenance functions

- H2O + UTP -> H+ + Phosphate + UDP in the cytosol. Nucleoside-triphosphatase (UTP) (EC 3.6.1.5), encoded by WP_087208627.1.
- DUMP + H+ + 5,10-Methylenetetrahydrofolate + NADPH -> DTMP + NADP+ + 5,6,7,8-Tetrahydrofolate in the cytosol. Thymidylate synthase (FAD dependent) (EC 2.1.1.148), encoded by WP_087206473.1.
Subsystem: Pyrimidine metabolism

- H+ + Pyruvate + Lipoamide -> CO2 + S-Acetyldihydrolipoamide in the cytosol. Pyruvate dehydrogenase (lipoamide) (EC 1.2.4.1), encoded by WP_087206739.1.
- CoA + S-Acetyldihydrolipoamide <-> Acetyl-CoA + Dihydrolipoamide in the cytosol. Pyruvate dehydrogenase (dihydrolipoamide) reversible (EC 2.3.1.12), encoded by WP_087210661.1.
Subsystem: Gluconeogenesis

- ATP + Diphosphate -> ADP + Inorganic triphosphate in the cytosol. Polyphosphate kinase, encoded by WP_087213041.1.
Subsystem: Respiration

- O2 + Pyridoxine -> Hydrogen peroxide + Pyridoxal in the cytosol. Pyridoxine oxidase (EC 1.4.3.5), encoded by WP_087206781.1.
Subsystem: Vitamin B6 metabolism

- 2 Hydrogen peroxide + Pyridoxamine -> 2 H2O + Ammonium + 0.5 O2 + Pyridoxal in the cytosol. Pyridoxal oxidase (EC 1.4.3.5), encoded by WP_087206781.1.
Subsystem: Pyridoxine Metabolism

- ATP + D-Ribulose -> ADP + H+ + D-Ribulose 5-phosphate in the cytosol. RBK Dr (EC 2.7.1.16, 2.7.1.47), encoded by WP_087208776.1.
Subsystem: Pentose and glucuronate interconversions

- Phosphoenolpyruvate [cytosol] + D-Sorbitol [extracellular space] -> Pyruvate [cytosol] + D-Sorbitol 6-phosphate [cytosol]. D-sorbitol transport via PEP:Pyr PTS, no gene assigned.
Subsystem: PEP-dependent transporter

- Pyruvate + L-Serine <-> L-Alanine + Hydroxypyruvate in the cytosol. Serine-pyruvate aminotransferase (EC 2.6.1.51), encoded by WP_087206037.1 or WP_087206601.1.
Subsystem: Alanine, aspartate and glutamate metabolism

- H+ + NADPH + Succinyl-CoA <-> CoA + NADP+ + Succinic semialdehyde in the cytosol. Succinyl-coA reductase (NADPH) (EC 1.2.1.76), encoded by WP_087209213.1.
Subsystem: Oxidoreduction of electron transfer metabolites

- ATP [cytosol] + H2O [cytosol] + Succinate [extracellular space] -> ADP [cytosol] + H+ [cytosol] + Phosphate [cytosol] + Succinate [cytosol]. Succinate transport via ABC system, encoded by WP_087212933.1.
Subsystem: SUCC transport

- Hydrogen peroxide + Reduced thioredoxin -> 2 H2O + Oxidized thioredoxin in the cytosol. Hydrogen peroxide reductase (thioredoxin) (EC 1.11.1.16), encoded by (WP_087206734.1 and WP_087211556.1) or (WP_087206734.1 and WP_087212307.1).
Subsystem: Cofactor and Prosthetic Group Metabolism

- H2O + Thiamin -> 4-Amino-5-hydroxymethyl-2-methylpyrimidine + 4-Methyl-5-(2-hydroxyethyl)-thiazole + H+ in the cytosol. Thiaminase (EC 3.5.99.2), encoded by WP_087208829.1.
Subsystem: Thiamine metabolism

- 2-Oxoglutarate + L-Tryptophan <-> L-Glutamate + Indolepyruvate in the cytosol. Tryptophan transaminase (EC 2.6.1.27), encoded by WP_087206058.1 or WP_087206779.1.
Subsystem: Tryptophan metabolism

- 2 H+ + H2O + Urea -> CO2 + 2 Ammonium in the cytosol. Urease (EC 3.5.1.5), encoded by WP_087209360.1 and WP_087209363.1 and WP_087209366.1.
Subsystem: UREA CYCLE

- ATP [cytosol] + H2O [cytosol] + Urea [periplasm] -> ADP [cytosol] + H+ [cytosol] + Phosphate [cytosol] + Urea [cytosol]. Urea transport via ABC system (periplasm), encoded by WP_087206039.1 and WP_087206458.1 and WP_087207154.1 and WP_087212391.1 and WP_087212394.1.
Subsystem: Transport, ABC system